One subsystem of Faecalibacterium_SEED_model (itsamit/Type-2-diabetes), a genome-scale metabolic model of an organism or community that the file does not name: 13 reactions and 9 genes.
The model file names no subsystems; reactions are grouped by the subsystem or pathway that their identifiers have in BiGG, VMH, KEGG or MetaCyc, so a group may be only a fragment of its pathway.

- NADPH + H+ + 1-Hydroxy-2-methyl-2-butenyl 4-diphosphate -> H2O + NADP + DMAPP in the cytosol_0. dimethyallyl diphosphate:NADP+ oxidoreductase (EC 1.17.1.2), encoded by fig|6666666.1102738.peg.621.
- Isopentenyldiphosphate + DMAPP -> PPi + H+ + Geranyldiphosphate in the cytosol_0. Dimethylallyl-diphosphate:isopentenyl-diphosphate (EC 2.5.1.1), encoded by unknown genes and fig|6666666.1102738.peg.230 and unknown gene.
- Isopentenyldiphosphate + Geranyldiphosphate -> PPi + H+ + Farnesyldiphosphate in the cytosol_0. Geranyl-diphosphate:isopentenyl-diphosphate geranyltrans-transferase (EC 2.5.1.10), encoded by (unknown gene and fig|6666666.1102738.peg.230 and unknown genes or fig|6666666.1102738.peg.230.
- Isopentenyldiphosphate + Farnesyldiphosphate -> PPi + H+ + Geranylgeranyl diphosphate in the cytosol_0. trans trans Farnesyl diphosphate isopentenyl diphosphate farnesyltranstransferase (EC 2.5.1.29), encoded by fig|6666666.1102738.peg.1672.
- 8 Isopentenyldiphosphate + Farnesyldiphosphate <-> 8 PPi + 8 H+ + Bactoprenyl diphosphate in the cytosol_0. Undecaprenyl diphosphate synthase (EC 2.5.1.31), encoded by fig|6666666.1102738.peg.1640.
- NADP + 2-C-methyl-D-erythritol4-phosphate <-> NADPH + H+ + 1-deoxy-D-xylulose5-phosphate in the cytosol_0. 1-Deoxy-D-xylulose-5-phosphate isomeroreductase (EC 1.1.1.267), encoded by fig|6666666.1102738.peg.1642.
- NADH + H+ + 1-Hydroxy-2-methyl-2-butenyl 4-diphosphate -> H2O + NAD + DMAPP in the cytosol_0. 1-hydroxy-2-methyl-2-(E)-butenyl 4-diphosphate reductase (dmpp) (EC 1.17.1.2), encoded by fig|6666666.1102738.peg.621.
- ATP + Mevalonic acid <-> ADP + H+ + 5-phosphomevalonate in the cytosol_0. ATP:(R)-mevalonate 5-phosphotransferase (EC 2.7.1.36), encoded by fig|6666666.1102738.peg.1830.
- NADH + H+ + 1-Hydroxy-2-methyl-2-butenyl 4-diphosphate -> H2O + NAD + Isopentenyldiphosphate in the cytosol_0. isopentenyl diphosphate NAD plus oxidoreductase (EC 1.17.1.2), encoded by fig|6666666.1102738.peg.621.
- CTP + 2-C-methyl-D-erythritol4-phosphate <-> PPi + 4--cytidine5-diphospho-2-C-methyl-D-erythritol in the cytosol_0. CTP: 2-C-Methyl-D-erythritol 4-phosphate cytidylyltransferase (EC 2.7.7.60), encoded by fig|6666666.1102738.peg.427.
- ATP + 4--cytidine5-diphospho-2-C-methyl-D-erythritol <-> ADP + H+ + 2-phospho-4--cytidine5-diphospho-2-C-methyl-D-erythritol in the cytosol_0. ATP 4 Cytidine 5 diphospho 2 C methyl D erythritol 2 phosphotransferase (EC 2.7.1.148), encoded by fig|6666666.1102738.peg.963.
- 2-phospho-4--cytidine5-diphospho-2-C-methyl-D-erythritol <-> CMP + 2-C-methyl-D-erythritol2-4-cyclodiphosphate in the cytosol_0. 2 Phospho 4 cytidine 5 diphospho 2 C methyl D erythritol CMP lyase cyclizing (EC 4.6.1.12), encoded by fig|6666666.1102738.peg.533.
- NADPH + H+ + 1-Hydroxy-2-methyl-2-butenyl 4-diphosphate -> H2O + NADP + Isopentenyldiphosphate in the cytosol_0. isopentenyl-diphosphate:NAD(P)+ oxidoreductase (EC 1.17.1.2), encoded by fig|6666666.1102738.peg.621.

Subsystem: Terpenoid backbone biosynthesis